# Cardiolipin Biosynthesis CL(20:2(11Z,14Z)/22:5(7Z,10Z,13Z,16Z,19Z)/16:0/22:6(4Z,7Z,10Z,13Z,16Z,19Z)) (SMP0341492)

Organism: Mus musculus
Category: Metabolite Pathway / Metabolic

## Summary
Cardiolipin (CL) is an important component of the inner mitochondrial membrane where it constitutes about 20% of the total lipid composition. It is essential for the optimal function of numerous enzymes that are involved in mitochondrial energy metabolism (Wikipedia). Cardiolipin biosynthesis occurs mainly in the mitochondria, but there also exists an alternative synthesis route for CDP-diacylglycerol that takes place in the endoplasmic reticulum. This second route may supplement this pathway. All membrane-localized enzymes are coloured dark green in the image. First, dihydroxyacetone phosphate (or glycerone phosphate) from glycolysis is used by the cytosolic enzyme glycerol-3-phosphate dehydrogenase [NAD(+)] to synthesize sn-glycerol 3-phosphate. Second, the mitochondrial outer membrane enzyme glycerol-3-phosphate acyltransferase esterifies an acyl-group to the sn-1 position of sn-glycerol 3-phosphate to form 1-acyl-sn-glycerol 3-phosphate (lysophosphatidic acid or LPA). Third, the enzyme 1-acyl-sn-glycerol-3-phosphate acyltransferase converts LPA into phosphatidic acid (PA or 1,2-diacyl-sn-glycerol 3-phosphate) by esterifying an acyl-group to the sn-2 position of the glycerol backbone. PA is then transferred to the inner mitochondrial membrane to continue cardiolipin synthesis. Fourth, magnesium-dependent phosphatidate cytidylyltransferase catalyzes the conversion of PA into CDP-diacylglycerol. Fifth, CDP-diacylglycerol--glycerol-3-phosphate 3-phosphatidyltransferase synthesizes phosphatidylglycerophosphate (PGP). Sixth, phosphatidylglycerophosphatase and protein-tyrosine phosphatase dephosphorylates PGP to form phosphatidylglycerol (PG). Last, cardiolipin synthase catalyzes the synthesis of cardiolipin by transferring a phosphatidyl group from a second CDP-diacylglycerol to PG. It requires a divalent metal cation cofactor.

## References
PMID 3027100, PMID 3755721, PMID 3015943, PMID 1721057, PMID 16682971, PMID 16141072